Galactose Degradation/Leloir Pathway (SMP0429123)

Organism: Fusobacterium varium ATCC 27725
Category: Metabolite Pathway / Metabolic
Propagated by homology from SMP0000903

Summary:
The degradation of galactose, also known as Leloir pathway, requires 3 main enzymes once Beta-D-galactose has been converted to galactose through an Aldose-1-epimerase. These are: galactokinase , galactose-1-phosphate uridylyltransferase and UDP-glucose 4-epimerase. Beta-D-galactose can be uptaken from the environment through a galactose proton symporter. It can also be produced by lactose degradation involving a lactose permease to uptake lactose from the environment and a beta-galactosidase to turn lactose into Beta-D-galactose. Galactose is degraded through the following process: Beta-D-galactose is introduced into the cytoplasm through a galactose proton symporter, or it can be synthesized from an alpha lactose that is introduced into the cytoplasm through a lactose permease. Alpha lactose interacts with water through a beta-galactosidase resulting in a beta-D-glucose and beta-D-galactose. Beta-D-galactose is isomerized into D-galactose. D-Galactose undergoes phosphorylation through a galactokinase, hence producing galactose 1 phosphate. On the other side of the pathway, a gluose-1-phosphate (product of the interaction of alpha-D-glucose 6-phosphate with a phosphoglucomutase resulting in a alpha-D-glucose-1-phosphate, an isomer of Glucose 1-phosphate, or an isomer of Beta-D-glucose 1-phosphate) interacts with UTP and a hydrogen ion in order to produce a uridine diphosphate glucose. This is followed by the interaction of galactose-1-phosphate with an established amount of uridine diphosphate glucose through a galactose-1-phosphate uridylyltransferase, which in turn output a glucose-1-phosphate and a uridine diphosphate galactose. The glucose -1-phosphate is transformed into a uridine diphosphate glucose through UTP--glucose-1-phosphate uridylyltransferase. The product, uridine diphosphate glucose, can undergo a reversible reaction in which it can be turned into uridine diphosphategalactose through an UDP-glucose 4-epimerase, and so the cycle can keep going as long as more lactose or galactose is imported into the cell.